Dimethyl Sulfoxide Electron Transfer (SMP0464821)

Organism: Fusobacterium nucleatum subsp. vincentii 4_1_13
Category: Metabolite Pathway / Metabolic
Propagated by homology from SMP0001906

Summary
The pathway can start in various spots. First step in this case starts with NADH interacting with a menaquinone oxidoreductase resulting in the release of a NADH and a hydrogen Ion, at the same time in the inner membrane a menaquinone interacts with 2 electrons and 2 hydrogen ions thus releasing a menaquinol. This allows for 4 hydrogen ions to be transferred from the cytosol to the periplasmic space. The menaquinol then interacts with a dimethyl sulfoxide reductase resulting in the release of 2 hydrogen ion and 2 electrons. At the same time dimethyl sulfoxide and 2 hydrogen ions interact with the enzyme resulting in the release of a dimethyl sulfide and a water molecule, this reaction happening in the periplasmic space. The second set of reactions starts with a hydrogen interacting with a menaquinone oxidoreductase resulting in the release of two electrons being released into the inner membrane which then react with with 2 hydrogen ion and a menaquinone to produce a menaquinol. This menaquinol then reacts with a trimethylamine N-oxide reductase following the same steps as mentioned before. The third set of reactions starts with with formate interacting with a formate dehydrogenase-O resulting in a release of carbon dioxide and a hydrogen ion, this releases 2 electrons that interact with a menaquinone and two hydrogen ions. This releases a menaquinol which then reacts with a trimethylamine N-oxide reductase following the same steps as mentioned before